Benzoxazinoid biosynthesis in Sideroxydans lithotrophicus (strain ES-1)
Subsystem of Path2Models BMID000000140387, a genome-scale metabolic model of Sideroxydans lithotrophicus (strain ES-1). It holds 1 reaction and 3 genes.
The model assigns no subsystems; reactions are grouped by the KEGG pathway of their KEGG reaction, so a group may be only a fragment of its pathway. Arrows are two-way because the pipeline did not curate directions.

1. (1S,2R)-1-C-(indol-3-yl)glycerol 3-phosphate D-glyceraldehyde-3-phosphate-lyase (MNXR5141_i), EC 4.1.2.8, 4.2.1.20
   indole + D-glyceraldehyde 3-phosphate ⇌ (1S,2R)-1-C-(indol-3-yl)glycerol 3-phosphate(2-)  (intracellular)
   Genes: Slit_2114 or MetaCyc_GH9F_2161_MONOMER or MetaCyc_GH9F_2160_MONOMER

Genes: Slit_2114, MetaCyc_GH9F_2161_MONOMER, MetaCyc_GH9F_2160_MONOMER